NL_bin_26_pep (JianfengLiu1/Biohydrogen_GEMs_iMeta): Transport, extracellular
Organism: an organism or community that the file does not name
15 reactions and 5 genes.
The model file names no subsystems; reactions are grouped by the subsystem or pathway that their identifiers have in BiGG, VMH, KEGG or MetaCyc, so a group may be only a fragment of its pathway.

1. Acetaldehyde reversible transport
   Acetaldehyde [extracellular space] ⇌ Acetaldehyde [cytosol]
   Genes: none (spontaneous)

2. Benzoate transport (diffusion)
   Benzoate [extracellular space] ⇌ Benzoate [cytosol]
   Genes: none (spontaneous)

3. CO2 transporter via diffusion
   CO2 [extracellular space] ⇌ CO2 [cytosol]
   Genes: none (spontaneous)

4. Deoxycytidine transport in via proton symport
   Deoxycytidine [extracellular space] + H+ [extracellular space] → Deoxycytidine [cytosol] + H+ [cytosol]
   Genes: NL_bin_26_GM000964

5. Iron  II  transport
   Fe2+ [extracellular space] → Fe2+ [cytosol]
   Genes: NL_bin_26_GM001283

6. Transport of N-Formimidoyl-L-Glutamate
   N-Formimidoyl-L-glutamate [cytosol] ⇌ N-Formimidoyl-L-glutamate [extracellular space]

7. Glycoaldehydye reversible transport
   Glycolaldehyde [extracellular space] ⇌ Glycolaldehyde [cytosol]

8. Glutathione transport
   Reduced glutathione [cytosol] → Reduced glutathione [extracellular space]

9. H2O transport via diffusion
   H2O [extracellular space] ⇌ H2O [cytosol]
   Genes: none (spontaneous)

10. Potassium reversible transport  via proton symport
   H+ [extracellular space] + Potassium [extracellular space] → H+ [cytosol] + Potassium [cytosol]
   Genes: NL_bin_26_GM001292

11. Maltotetraose transport via ABC system, EC 3.6.3
   ATP [cytosol] + H2O [cytosol] + Maltotetraose [extracellular space] → ADP [cytosol] + H+ [cytosol] + Maltotetraose [cytosol] + Phosphate [cytosol]
   Genes: NL_bin_26_GM001444

12. Putrescine/ornithine antiporter
   Ornithine [cytosol] + Putrescine [extracellular space] ⇌ Ornithine [extracellular space] + Putrescine [cytosol]
   Genes: NL_bin_26_GM000458

13. Thiamine transport in via proton symport
   H+ [extracellular space] + Thiamin [extracellular space] → H+ [cytosol] + Thiamin [cytosol]

14. Urea transport via facilitate diffusion
   Urea [extracellular space] ⇌ Urea [cytosol]

15. Uridine transport in via proton symport
   H+ [extracellular space] + Uridine [extracellular space] → H+ [cytosol] + Uridine [cytosol]
   Genes: NL_bin_26_GM000964

Genes: NL_bin_26_GM000964, NL_bin_26_GM001283, NL_bin_26_GM001292, NL_bin_26_GM001444, NL_bin_26_GM000458